A KEGG organism pathway
Organism: Bacillus spizizenii TU-B-10 (Prokaryotes > Bacteria > Bacilli > Bacillus)
Genes are placed on KEGG's reference pathway by orthology. The organism may not use every step.

Reaction sequence 1:
Step 1: Acetyl-[acyl-carrier protein] + Malonyl-[acyl-carrier protein] => Acetoacetyl-[acp]. Acetyl-[acyl-carrier protein] + Malonyl-[acyl-carrier protein] <=> Acetoacetyl-[acp] + CO2 + Acyl-carrier protein (R04355, EC 2.3.1.179). Catalysed by 3-oxoacyl-[acyl-carrier-protein] synthase II: fabF (GYO_1438).
Step 2: Acetoacetyl-[acp] <=> (3R)-3-Hydroxybutanoyl-[acyl-carrier protein]. (3R)-3-Hydroxybutanoyl-[acyl-carrier protein] + NADP+ <=> Acetoacetyl-[acp] + NADPH + H+ (R04533, EC 1.1.1.100). Catalysed by 3-oxoacyl-[acyl-carrier protein] reductase: fabG (GYO_1941), GYO_2042, GYO_3185, GYO_3594.
Step 3: (3R)-3-Hydroxybutanoyl-[acyl-carrier protein] <=> But-2-enoyl-[acyl-carrier protein]. (3R)-3-Hydroxybutanoyl-[acyl-carrier protein] <=> But-2-enoyl-[acyl-carrier protein] + H2O (R04428, EC 4.2.1.59). Catalysed by 3-hydroxyacyl-[acyl-carrier-protein] dehydratase: fabZ (GYO_4002).
Step 4: But-2-enoyl-[acyl-carrier protein] <=> Butyryl-[acp]. Butyryl-[acp] + NAD+ <=> But-2-enoyl-[acyl-carrier protein] + NADH + H+ (R04429, EC 1.3.1.9). Catalysed by enoyl-[acyl-carrier protein] reductase I: GYO_1477. Alternatively: Butyryl-[acp] + NADP+ <=> But-2-enoyl-[acyl-carrier protein] + NADPH + H+ (R04430, EC 1.3.1.10, 1.3.1.104). Catalysed by enoyl-[acyl-carrier protein] reductase I: GYO_1477; enoyl-[acyl-carrier protein] reductase III: GYO_1133.
Step 5: Butyryl-[acp] + Malonyl-[acyl-carrier protein] => 3-Oxohexanoyl-[acp]. Butyryl-[acp] + Malonyl-[acyl-carrier protein] <=> 3-Oxohexanoyl-[acp] + CO2 + Acyl-carrier protein (R04952, EC 2.3.1.179). Catalysed by 3-oxoacyl-[acyl-carrier-protein] synthase II: fabF.
Step 6: 3-Oxohexanoyl-[acp] <=> (3R)-3-Hydroxyhexanoyl-[acyl-carrier protein]. (3R)-3-Hydroxyhexanoyl-[acyl-carrier protein] + NADP+ <=> 3-Oxohexanoyl-[acp] + NADPH + H+ (R04953, EC 1.1.1.100). Catalysed by 3-oxoacyl-[acyl-carrier protein] reductase: fabG, GYO_2042, GYO_3185, GYO_3594.
Step 7: (3R)-3-Hydroxyhexanoyl-[acyl-carrier protein] <=> trans-Hex-2-enoyl-[acp]. (3R)-3-Hydroxyhexanoyl-[acyl-carrier protein] <=> trans-Hex-2-enoyl-[acp] + H2O (R04954, EC 4.2.1.59). Catalysed by 3-hydroxyacyl-[acyl-carrier-protein] dehydratase: fabZ.
Step 8: trans-Hex-2-enoyl-[acp] <=> Hexanoyl-[acp]. Hexanoyl-[acp] + NAD+ <=> trans-Hex-2-enoyl-[acp] + NADH + H+ (R04955, EC 1.3.1.9). Catalysed by enoyl-[acyl-carrier protein] reductase I: GYO_1477. Alternatively: Hexanoyl-[acp] + NADP+ <=> trans-Hex-2-enoyl-[acp] + NADPH + H+ (R04956, EC 1.3.1.10, 1.3.1.104). Catalysed by enoyl-[acyl-carrier protein] reductase I: GYO_1477; enoyl-[acyl-carrier protein] reductase III: GYO_1133.
Step 9: Hexanoyl-[acp] + Malonyl-[acyl-carrier protein] => 3-Oxooctanoyl-[acp]. Hexanoyl-[acp] + Malonyl-[acyl-carrier protein] <=> 3-Oxooctanoyl-[acp] + CO2 + Acyl-carrier protein (R04957, EC 2.3.1.179). Catalysed by 3-oxoacyl-[acyl-carrier-protein] synthase II: fabF.
Step 10: 3-Oxooctanoyl-[acp] <=> (3R)-3-Hydroxyoctanoyl-[acyl-carrier protein]. (3R)-3-Hydroxyoctanoyl-[acyl-carrier protein] + NADP+ <=> 3-Oxooctanoyl-[acp] + NADPH + H+ (R04536, EC 1.1.1.100). Catalysed by 3-oxoacyl-[acyl-carrier protein] reductase: fabG, GYO_2042, GYO_3185, GYO_3594.
Step 11: (3R)-3-Hydroxyoctanoyl-[acyl-carrier protein] <=> trans-Oct-2-enoyl-[acp]. (3R)-3-Hydroxyoctanoyl-[acyl-carrier protein] <=> trans-Oct-2-enoyl-[acp] + H2O (R04537, EC 4.2.1.59). Catalysed by 3-hydroxyacyl-[acyl-carrier-protein] dehydratase: fabZ.
Step 12: trans-Oct-2-enoyl-[acp] <=> Octanoyl-[acp]. Octanoyl-[acp] + NAD+ <=> trans-Oct-2-enoyl-[acp] + NADH + H+ (R04958, EC 1.3.1.9). Catalysed by enoyl-[acyl-carrier protein] reductase I: GYO_1477. Alternatively: Octanoyl-[acp] + NADP+ <=> trans-Oct-2-enoyl-[acp] + NADPH + H+ (R04959, EC 1.3.1.10, 1.3.1.104). Catalysed by enoyl-[acyl-carrier protein] reductase I: GYO_1477; enoyl-[acyl-carrier protein] reductase III: GYO_1133.
Step 13: Octanoyl-[acp] + Malonyl-[acyl-carrier protein] => 3-Oxodecanoyl-[acp]. Octanoyl-[acp] + Malonyl-[acyl-carrier protein] <=> 3-Oxodecanoyl-[acp] + CO2 + Acyl-carrier protein (R04960, EC 2.3.1.179). Catalysed by 3-oxoacyl-[acyl-carrier-protein] synthase II: fabF.
Step 14: 3-Oxodecanoyl-[acp] <=> (3R)-3-Hydroxydecanoyl-[acyl-carrier protein]. (3R)-3-Hydroxydecanoyl-[acyl-carrier protein] + NADP+ <=> 3-Oxodecanoyl-[acp] + NADPH (R04534, EC 1.1.1.100). Catalysed by 3-oxoacyl-[acyl-carrier protein] reductase: fabG, GYO_2042, GYO_3185, GYO_3594.
Step 15: (3R)-3-Hydroxydecanoyl-[acyl-carrier protein] <=> trans-Dec-2-enoyl-[acp]. (3R)-3-Hydroxydecanoyl-[acyl-carrier protein] <=> trans-Dec-2-enoyl-[acp] + H2O (R04535, EC 4.2.1.59). Catalysed by 3-hydroxyacyl-[acyl-carrier-protein] dehydratase: fabZ.
Step 16: trans-Dec-2-enoyl-[acp] <=> Decanoyl-[acp]. Decanoyl-[acp] + NAD+ <=> trans-Dec-2-enoyl-[acp] + NADH + H+ (R04961, EC 1.3.1.9). Catalysed by enoyl-[acyl-carrier protein] reductase I: GYO_1477. Alternatively: Decanoyl-[acp] + NADP+ <=> trans-Dec-2-enoyl-[acp] + NADPH + H+ (R04962, EC 1.3.1.10, 1.3.1.104). Catalysed by enoyl-[acyl-carrier protein] reductase I: GYO_1477; enoyl-[acyl-carrier protein] reductase III: GYO_1133.
Step 17: Decanoyl-[acp] + Malonyl-[acyl-carrier protein] => 3-Oxododecanoyl-[acp]. Decanoyl-[acp] + Malonyl-[acyl-carrier protein] <=> 3-Oxododecanoyl-[acp] + CO2 + Acyl-carrier protein (R04963, EC 2.3.1.179). Catalysed by 3-oxoacyl-[acyl-carrier-protein] synthase II: fabF.
Step 18: 3-Oxododecanoyl-[acp] <=> (3R)-3-Hydroxydodecanoyl-[acyl-carrier protein]. (3R)-3-Hydroxydodecanoyl-[acyl-carrier protein] + NADP+ <=> 3-Oxododecanoyl-[acp] + NADPH + H+ (R04964, EC 1.1.1.100). Catalysed by 3-oxoacyl-[acyl-carrier protein] reductase: fabG, GYO_2042, GYO_3185, GYO_3594.
Step 19: (3R)-3-Hydroxydodecanoyl-[acyl-carrier protein] <=> trans-Dodec-2-enoyl-[acp]. (3R)-3-Hydroxydodecanoyl-[acyl-carrier protein] <=> trans-Dodec-2-enoyl-[acp] + H2O (R04965, EC 4.2.1.59). Catalysed by 3-hydroxyacyl-[acyl-carrier-protein] dehydratase: fabZ.
Step 20: trans-Dodec-2-enoyl-[acp] <=> Dodecanoyl-[acyl-carrier protein]. Dodecanoyl-[acyl-carrier protein] + NAD+ <=> trans-Dodec-2-enoyl-[acp] + NADH + H+ (R04724, EC 1.3.1.9). Catalysed by enoyl-[acyl-carrier protein] reductase I: GYO_1477. Alternatively: Dodecanoyl-[acyl-carrier protein] + NADP+ <=> trans-Dodec-2-enoyl-[acp] + NADPH + H+ (R04725, EC 1.3.1.10, 1.3.1.104). Catalysed by enoyl-[acyl-carrier protein] reductase I: GYO_1477; enoyl-[acyl-carrier protein] reductase III: GYO_1133.
Step 21: Dodecanoyl-[acyl-carrier protein] + Malonyl-[acyl-carrier protein] => 3-Oxotetradecanoyl-[acp]. Dodecanoyl-[acyl-carrier protein] + Malonyl-[acyl-carrier protein] <=> 3-Oxotetradecanoyl-[acp] + CO2 + Acyl-carrier protein (R04726, EC 2.3.1.179). Catalysed by 3-oxoacyl-[acyl-carrier-protein] synthase II: fabF.
Step 22: 3-Oxotetradecanoyl-[acp] <=> (3R)-3-Hydroxytetradecanoyl-[acyl-carrier protein]. (3R)-3-Hydroxytetradecanoyl-[acyl-carrier protein] + NADP+ <=> 3-Oxotetradecanoyl-[acp] + NADPH + H+ (R04566, EC 1.1.1.100). Catalysed by 3-oxoacyl-[acyl-carrier protein] reductase: fabG, GYO_2042, GYO_3185, GYO_3594.
Step 23: (3R)-3-Hydroxytetradecanoyl-[acyl-carrier protein] <=> trans-Tetradec-2-enoyl-[acp]. (3R)-3-Hydroxytetradecanoyl-[acyl-carrier protein] <=> trans-Tetradec-2-enoyl-[acp] + H2O (R04568, EC 4.2.1.59). Catalysed by 3-hydroxyacyl-[acyl-carrier-protein] dehydratase: fabZ.
Step 24: trans-Tetradec-2-enoyl-[acp] <=> Tetradecanoyl-[acp]. Tetradecanoyl-[acp] + NAD+ <=> trans-Tetradec-2-enoyl-[acp] + NADH + H+ (R04966, EC 1.3.1.9). Catalysed by enoyl-[acyl-carrier protein] reductase I: GYO_1477. Alternatively: Tetradecanoyl-[acp] + NADP+ <=> trans-Tetradec-2-enoyl-[acp] + NADPH + H+ (R04967, EC 1.3.1.10, 1.3.1.104). Catalysed by enoyl-[acyl-carrier protein] reductase I: GYO_1477; enoyl-[acyl-carrier protein] reductase III: GYO_1133.
Step 25: Tetradecanoyl-[acp] + Malonyl-[acyl-carrier protein] => 3-Oxohexadecanoyl-[acp]. Tetradecanoyl-[acp] + Malonyl-[acyl-carrier protein] <=> 3-Oxohexadecanoyl-[acp] + CO2 + Acyl-carrier protein (R04968, EC 2.3.1.179). Catalysed by 3-oxoacyl-[acyl-carrier-protein] synthase II: fabF.
Step 26: 3-Oxohexadecanoyl-[acp] <=> (3R)-3-Hydroxypalmitoyl-[acyl-carrier protein]. (3R)-3-Hydroxypalmitoyl-[acyl-carrier protein] + NADP+ <=> 3-Oxohexadecanoyl-[acp] + NADPH + H+ (R04543, EC 1.1.1.100). Catalysed by 3-oxoacyl-[acyl-carrier protein] reductase: fabG, GYO_2042, GYO_3185, GYO_3594.
Step 27: (3R)-3-Hydroxypalmitoyl-[acyl-carrier protein] <=> trans-Hexadec-2-enoyl-[acp]. (3R)-3-Hydroxypalmitoyl-[acyl-carrier protein] <=> trans-Hexadec-2-enoyl-[acp] + H2O (R04544, EC 4.2.1.59). Catalysed by 3-hydroxyacyl-[acyl-carrier-protein] dehydratase: fabZ.
Step 28: trans-Hexadec-2-enoyl-[acp] <=> Hexadecanoyl-[acp]. Hexadecanoyl-[acp] + NAD+ <=> trans-Hexadec-2-enoyl-[acp] + NADH + H+ (R04969, EC 1.3.1.9). Catalysed by enoyl-[acyl-carrier protein] reductase I: GYO_1477. Alternatively: Hexadecanoyl-[acp] + NADP+ <=> trans-Hexadec-2-enoyl-[acp] + NADPH + H+ (R04970, EC 1.3.1.10, 1.3.1.104). Catalysed by enoyl-[acyl-carrier protein] reductase I: GYO_1477; enoyl-[acyl-carrier protein] reductase III: GYO_1133.

Reaction sequence 2 (genes listed for only part of it):
Step 1: Acetyl-CoA <=> Malonyl-CoA. ATP + Acetyl-CoA + HCO3- <=> ADP + Orthophosphate + Malonyl-CoA (R00742, EC 6.4.1.2). Catalysed by acetyl-CoA carboxylase, biotin carboxylase subunit: yngH (GYO_2193), accC (GYO_2694); acetyl-CoA carboxylase carboxyl transferase subunit alpha: accA (GYO_3173); acetyl-CoA carboxylase carboxyl transferase subunit beta: accD (GYO_3174); acetyl-CoA carboxylase biotin carboxyl carrier protein: yngXX (GYO_2192), accB (GYO_2695).
Step 2: Malonyl-CoA => Malonyl-[acyl-carrier protein]. Malonyl-CoA + Acyl-carrier protein <=> CoA + Malonyl-[acyl-carrier protein] (R01626, EC 2.3.1.39). Catalysed by [acyl-carrier-protein] S-malonyltransferase: GYO_1940, GYO_2203.
Step 3: From the substrate of step 1: Acetyl-CoA => Acetyl-[acyl-carrier protein]. Reaction R01624. No gene is listed for this step.
Step 4: Acetyl-[acyl-carrier protein] + Malonyl-[acyl-carrier protein] => Acetoacetyl-[acp]. Reaction R04355 (fabF), as in step 1 of reaction sequence 1.
Alternative to steps 3-4: Acetyl-CoA + Malonyl-[acyl-carrier protein] => Acetoacetyl-[acp]. Acetyl-CoA + Malonyl-[acyl-carrier protein] <=> Acetoacetyl-[acp] + CoA + CO2 (R10707, EC 2.3.1.180). Catalysed by 3-oxoacyl-[acyl-carrier-protein] synthase III: GYO_1313, GYO_1437.

Further reactions:
Hexadecanoic acid => Palmitoyl-CoA. ATP + Hexadecanoic acid + CoA <=> AMP + Palmitoyl-CoA + Diphosphate (R01280, EC 6.2.1.3). Catalysed by long-chain-fatty-acid---CoA ligase: GYO_1325, GYO_3103.
Acyl-[acyl-carrier protein] + Malonyl-[acyl-carrier protein] => 3-Oxoacyl-[acyl-carrier protein]. Acyl-[acyl-carrier protein] + Malonyl-[acyl-carrier protein] <=> 3-Oxoacyl-[acyl-carrier protein] + CO2 + Acyl-carrier protein (R02768, EC 2.3.1.179). Catalysed by 3-oxoacyl-[acyl-carrier-protein] synthase II: fabF.
3-Oxoacyl-[acyl-carrier protein] <=> (3R)-3-Hydroxyacyl-[acyl-carrier protein]. (3R)-3-Hydroxyacyl-[acyl-carrier protein] + NADP+ <=> 3-Oxoacyl-[acyl-carrier protein] + NADPH + H+ (R02767, EC 1.1.1.100). Catalysed by 3-oxoacyl-[acyl-carrier protein] reductase: fabG, GYO_2042, GYO_3185, GYO_3594.
(3R)-3-Hydroxyacyl-[acyl-carrier protein] <=> trans-2,3-Dehydroacyl-[acyl-carrier protein]. (3R)-3-Hydroxyacyl-[acyl-carrier protein] <=> trans-2,3-Dehydroacyl-[acyl-carrier protein] + H2O (R10208, EC 4.2.1.59). Catalysed by 3-hydroxyacyl-[acyl-carrier-protein] dehydratase: fabZ.
trans-2,3-Dehydroacyl-[acyl-carrier protein] <=> Acyl-[acyl-carrier protein]. Acyl-[acyl-carrier protein] + NAD+ <=> trans-2,3-Dehydroacyl-[acyl-carrier protein] + NADH + H+ (R01403, EC 1.3.1.9). Catalysed by enoyl-[acyl-carrier protein] reductase I: GYO_1477.
trans-2,3-Dehydroacyl-[acyl-carrier protein] <=> Acyl-[acyl-carrier protein]. Acyl-[acyl-carrier protein] + NADP+ <=> trans-2,3-Dehydroacyl-[acyl-carrier protein] + NADPH + H+ (R01404, EC 1.3.1.10, 1.3.1.104). Catalysed by enoyl-[acyl-carrier protein] reductase I: GYO_1477; enoyl-[acyl-carrier protein] reductase III: GYO_1133.
Hexadecanoyl-[acp] + Malonyl-[acyl-carrier protein] => 3-Oxostearoyl-[acp]. Hexadecanoyl-[acp] + Malonyl-[acyl-carrier protein] <=> 3-Oxostearoyl-[acp] + Acyl-carrier protein + CO2 (R07762, EC 2.3.1.179). Catalysed by 3-oxoacyl-[acyl-carrier-protein] synthase II: fabF.
3-Oxostearoyl-[acp] <=> (3R)-3-Hydroxyoctadecanoyl-[acyl-carrier protein]. 3-Oxostearoyl-[acp] + NADPH + H+ <=> (3R)-3-Hydroxyoctadecanoyl-[acyl-carrier protein] + NADP+ (R07763, EC 1.1.1.100). Catalysed by 3-oxoacyl-[acyl-carrier protein] reductase: fabG, GYO_2042, GYO_3185, GYO_3594.
(3R)-3-Hydroxyoctadecanoyl-[acyl-carrier protein] <=> (2E)-Octadecenoyl-[acp]. (3R)-3-Hydroxyoctadecanoyl-[acyl-carrier protein] <=> (2E)-Octadecenoyl-[acp] + H2O (R07764, EC 2.3.1.-, 4.2.1.-). Catalysed by 3-hydroxyacyl-[acyl-carrier-protein] dehydratase: fabZ.
(2E)-Octadecenoyl-[acp] <=> Octadecanoyl-[acyl-carrier protein]. (2E)-Octadecenoyl-[acp] + NADH + H+ <=> Octadecanoyl-[acyl-carrier protein] + NAD+ (R07765, EC 1.3.1.9). Catalysed by enoyl-[acyl-carrier protein] reductase I: GYO_1477.
Long-chain fatty acid => Long-chain acyl-CoA. ATP + Long-chain fatty acid + CoA <=> AMP + Diphosphate + Long-chain acyl-CoA (R00390, EC 6.2.1.3). Catalysed by long-chain-fatty-acid---CoA ligase: GYO_1325, GYO_3103.

Other genes on the map:
acpP (GYO_1942): acyl carrier protein [K02078]

This pathway is Fatty acid biosynthesis - Bacillus spizizenii TU-B-10.
KEGG pathway bst00061
Class: Metabolism > Lipid metabolism

Modules complete in this genome:
beta-Oxidation, acyl-CoA synthesis (M00086)
Fatty acid biosynthesis, initiation (M00082)
Fatty acid biosynthesis, elongation (M00083)
